Fructose and mannose metabolism in Fervidobacterium pennivorans (strain DSM 9078 / Ven5)
Subsystem of Path2Models BMID000000141569, a genome-scale metabolic model of Fervidobacterium pennivorans (strain DSM 9078 / Ven5). It holds 10 reactions and 11 genes.
The model assigns no subsystems; reactions are grouped by the KEGG pathway of their KEGG reaction, so a group may be only a fragment of its pathway. Arrows are two-way because the pipeline did not curate directions.

reaction | equation | compartment | EC | gene rule | PMID
D-fructose-1,6-bisphosphate D-glyceraldehyde-3-phosphate-lyase (glycerone-phosphate-forming) | D-fructofuranose 1,6-bisphosphate(4-) <-> D-glyceraldehyde 3-phosphate + glycerone phosphate | intracellular | 4.1.2.13 | Ferpe_0489 | -
D-glyceraldehyde-3-phosphate aldose-ketose-isomerase | glycerone phosphate <-> D-glyceraldehyde 3-phosphate | intracellular | 5.3.1.1 | Ferpe_0277 | -
D-Fructose 1-phosphate D-glyceraldehyde-3-phosphate-lyase | D-glyceraldehyde + glycerone phosphate <-> D-fructofuranose 1-phosphate(2-) | intracellular | 4.1.2.13 | Ferpe_0489 | -
ATP:D-fructose-1-phosphate 6-phosphotransferase | H(+) + D-fructofuranose 1,6-bisphosphate(4-) + ADP <-> ATP + D-fructofuranose 1-phosphate(2-) | intracellular | 2.7.1.56 | Ferpe_1080 | -
L-Fuculose-1-phosphate lactaldehyde-lyase | (S)-lactaldehyde + glycerone phosphate <-> L-fuculose 1-phosphate(2-) | intracellular | 4.1.2.17 | Ferpe_0843 | -
ATP:D-fructose-6-phosphate 1-phosphotransferase | H(+) + D-fructofuranose 1,6-bisphosphate(4-) + ADP <-> ATP + beta-D-fructofuranose 6-phosphate(2-) | intracellular | 2.7.1.11 | Ferpe_1452 or Ferpe_1765 or Ferpe_1774 or Ferpe_1975 or Ferpe_1596 | -
D-Fructose-1,6-bisphosphate 1-phosphohydrolase | H2O + D-fructofuranose 1,6-bisphosphate(4-) <-> beta-D-fructofuranose 6-phosphate(2-) + phosphate | intracellular | 3.1.3.11 | Ferpe_1596 or Ferpe_1452 or Ferpe_1765 or Ferpe_1774 or Ferpe_1975 | -
ATP:D-fructose 6-phosphotransferase | H(+) + ADP + beta-D-fructofuranose 6-phosphate(2-) <-> beta-D-fructofuranose + ATP | intracellular | 2.7.1.1, 2.7.1.4 | Ferpe_0507 | -
D-mannose-6-phosphate aldose-ketose-isomerase | beta-D-fructofuranose 6-phosphate(2-) <-> D-mannopyranose 6-phosphate(2-) | intracellular | 5.3.1.8 | Ferpe_1518 | -
diphosphate:D-fructose-6-phosphate 1-phosphotransferase | H(+) + D-fructofuranose 1,6-bisphosphate(4-) + phosphate <-> diphosphate(3-) + beta-D-fructofuranose 6-phosphate(2-) | intracellular | 2.7.1.90 | Ferpe_1452 or Ferpe_1596 or Ferpe_1765 or Ferpe_1774 or Ferpe_1975 | -

Genes: Ferpe_0489, Ferpe_0277, Ferpe_1452, Ferpe_1765, Ferpe_1774, Ferpe_1975, Ferpe_1596, Ferpe_0507, Ferpe_1518, Ferpe_1080, Ferpe_0843